Benzoate degradation in Rickettsia prowazekii str. Breinl
Subsystem of 1290428.3 (emmamglass/PATHGENN), a genome-scale metabolic model of Rickettsia prowazekii str. Breinl. It holds 3 reactions and 3 genes.
The model file names no subsystems; reactions are grouped by the subsystem or pathway that their identifiers have in BiGG, VMH, KEGG or MetaCyc, so a group may be only a fragment of its pathway.
Identifiers like rpo:MA1_01920 are KEGG genes, often of other species, which seem to stand in for this genome's matching genes.

reaction | equation | compartment | EC | gene rule | PMID
rxn01192_c: Protocatechuate:oxygen 3,4-oxidoreductase (decyclizing) | Protocatechuate + O2 → 3-Carboxy-cis,cis-muconate + 2 H+ | cytosol | 1.13.11.3 | rpo:MA1_01920 | -
rxn03617_c: 3-hydroxypimeloyl-CoA:NAD+ oxidoreductase | 3-Hydroxypimelyl-CoA + NAD ⇌ 3-Ketopimelyl-CoA + NADH + H+ | cytosol | 1.1.1.259 | rpr:RP560 | -
rxn02144_c: 4-Carboxymethylbut-3-en-4-olide enol-lactonohydrolase | 3-oxoadipate-enol-lactone + H2O ⇌ 3-Oxoadipate + H+ | cytosol | 3.1.1.24 | rot:FIV09_13230 | -